# Cardiolipin Biosynthesis CL(20:4(5Z,8Z,11Z,14Z)/18:0/22:5(4Z,7Z,10Z,13Z,16Z)/22:6(4Z,7Z,10Z,13Z,16Z,19Z)) (SMP0238685)

Organism: Homo sapiens
Category: Metabolite Pathway / Metabolic

## Description
Cardiolipin (CL) is an important component of the inner mitochondrial membrane where it constitutes about 20% of the total lipid composition. It is essential for the optimal function of numerous enzymes that are involved in mitochondrial energy metabolism (Wikipedia). Cardiolipin biosynthesis occurs mainly in the mitochondria, but there also exists an alternative synthesis route for CDP-diacylglycerol that takes place in the endoplasmic reticulum. This second route may supplement this pathway. All membrane-localized enzymes are coloured dark green in the image. First, dihydroxyacetone phosphate (or glycerone phosphate) from glycolysis is used by the cytosolic enzyme glycerol-3-phosphate dehydrogenase [NAD(+)] to synthesize sn-glycerol 3-phosphate. Second, the mitochondrial outer membrane enzyme glycerol-3-phosphate acyltransferase esterifies an acyl-group to the sn-1 position of sn-glycerol 3-phosphate to form 1-acyl-sn-glycerol 3-phosphate (lysophosphatidic acid or LPA). Third, the enzyme 1-acyl-sn-glycerol-3-phosphate acyltransferase converts LPA into phosphatidic acid (PA or 1,2-diacyl-sn-glycerol 3-phosphate) by esterifying an acyl-group to the sn-2 position of the glycerol backbone. PA is then transferred to the inner mitochondrial membrane to continue cardiolipin synthesis. Fourth, magnesium-dependent phosphatidate cytidylyltransferase catalyzes the conversion of PA into CDP-diacylglycerol. Fifth, CDP-diacylglycerol--glycerol-3-phosphate 3-phosphatidyltransferase synthesizes phosphatidylglycerophosphate (PGP). Sixth, phosphatidylglycerophosphatase and protein-tyrosine phosphatase dephosphorylates PGP to form phosphatidylglycerol (PG). Last, cardiolipin synthase catalyzes the synthesis of cardiolipin by transferring a phosphatidyl group from a second CDP-diacylglycerol to PG. It requires a divalent metal cation cofactor.

## Reactions among these elements
1. Dihydroxyacetone phosphate + NADH => Glycerol 3-phosphate + NAD; catalyst: Glycerol-3-phosphate dehydrogenase [NAD(+)], cytoplasmic (GPD1)
2. Arachidonyl-CoA + Glycerol 3-phosphate => Coenzyme A + LysoPA(20:4(5Z,8Z,11Z,14Z)/0:0); catalyst: Glycerol-3-phosphate acyltransferase (GPAM)
3. LysoPA(20:4(5Z,8Z,11Z,14Z)/0:0) + Stearoyl-CoA => PA(20:4(5Z,8Z,11Z,14Z)/18:0) + Coenzyme A; catalyst: 1-Acyl-sn-glycerol-3-phosphate acyltransferase epsilon (AGPAT5)
4. Cytidine triphosphate + PA(20:4(5Z,8Z,11Z,14Z)/18:0) => Pyrophosphate + CDP-DG(20:4(5Z,8Z,11Z,14Z)/18:0); catalyst: Phosphatidate cytidylyltransferase 2 (CDS2)
5. CDP-DG(20:4(5Z,8Z,11Z,14Z)/18:0) + Glycerol 3-phosphate => PGP(20:4(5Z,8Z,11Z,14Z)/18:0) + Cytidine monophosphate; catalyst: CDP-diacylglycerol--glycerol-3-phosphate 3-phosphatidyltransferase, mitochondrial (PGS1)

## Proteins
Glycerol-3-phosphate dehydrogenase [NAD(+)], cytoplasmic (GPD1, P21695); 1-Acyl-sn-glycerol-3-phosphate acyltransferase epsilon (AGPAT5, Q9NUQ2); Phosphatidate cytidylyltransferase 2 (CDS2, O95674); CDP-diacylglycerol--glycerol-3-phosphate 3-phosphatidyltransferase, mitochondrial (PGS1, Q32NB8); Phosphatidylglycerophosphatase and protein-tyrosine phosphatase 1 (PTPMT1, Q8WUK0); Cardiolipin synthase (CRLS1, Q9UJA2); Glycerol-3-phosphate acyltransferase

## Genes in the diagram
GPAM

## Metabolites
Arachidonyl-CoA; CDP-DG(20:4(5Z,8Z,11Z,14Z)/18:0); CDP-DG(22:5(4Z,7Z,10Z,13Z,16Z)/22:6(4Z,7Z,10Z,13Z,16Z,19Z)); Coenzyme A; Cytidine monophosphate; Cytidine triphosphate; Dihydroxyacetone phosphate; Glycerol 3-phosphate; Hydrogen Ion; LysoPA(20:4(5Z,8Z,11Z,14Z)/0:0); NAD; NADH; PA(20:4(5Z,8Z,11Z,14Z)/18:0); PG(16:0/16:0); PGP(20:4(5Z,8Z,11Z,14Z)/18:0); Phosphate; Pyrophosphate; Stearoyl-CoA; Water

## References
PMID 16678169, PMID 21173190, PMID 22409430, PMID 18238778, PMID 16460752, PMID 24549054, PMID 7772607, PMID 14702039, PMID 17974005